S_typhimurium_LT2 (behzadk/ParaGEM): Inorganic Ion Transport and Metabolism
Organism: an organism or community that the file does not name
69 reactions and 74 genes.
The model file names no subsystems; reactions are grouped by the subsystem or pathway that their identifiers have in BiGG, VMH, KEGG or MetaCyc, so a group may be only a fragment of its pathway.

1. Arsenate reductase (ASR), EC 1.20.4.1
   Arsenate + 2 Reduced glutathione → Arsenite + Oxidized glutathione + H2O  (cytosol)
   Genes: AAL21389_1

2. Calcium (Ca+2) transport out via proton antiport (periplasm) (CA2t3pp)
   Calcium [cytosol] + H+ [periplasm] → H+ [cytosol] + Calcium [periplasm]
   Genes: AAL20686_1

3. Calcium / sodium antiporter (1:1) (CAt6pp)
   Calcium [cytosol] + Sodium [periplasm] ⇌ Sodium [cytosol] + Calcium [periplasm]
   Genes: AAL22183_1

4. Chloride transport out via proton antiport (2:1) (periplasm) (CLt3_2pp)
   H+ [cytosol] + 2 Chloride [periplasm] → 2 Chloride [cytosol] + H+ [periplasm]
   Genes: AAL19167_1 or AAL20409_1 or AAL21304_1

5. Cuprous Oxidase (Cu+1) (CU1Opp), EC 1.16.3
   4 Cu+ + 4 H+ + O2 → 4 Cu2+ + 2 H2O  (periplasm)
   Genes: AAL19132_1

6. Copper transport in via permease (no H+) (CU2tpp)
   Cu2+ [periplasm] → Cu2+ [cytosol]
   Genes: AAL22064_1

7. Copper (Cu+2) ABC transporter (periplasm) (CU2abcpp), EC 3.6.3.4
   ATP [cytosol] + Cu2+ [cytosol] + H2O [cytosol] → ADP [cytosol] + H+ [cytosol] + Phosphate [cytosol] + Cu2+ [periplasm]
   Genes: AAL19307_1 or AAL22436_1

8. Cyanide sulfurtransferase (periplasmic) (CYANSTpp), EC 2.8.1.1
   Hydrogen cyanide + Thiosulfate → H+ + Sulfite + Thiocyanate  (periplasm)
   Genes: AAL20603_1

9. Enterochelin Esterase (ENTERES), EC 3.1.1
   Enterochelin + 3 H2O → 3 2,3-dihydroxybenzoylserine + 3 H+  (cytosol)
   Genes: AAL19537_1 or AAL21661_1

10. Glycosyl transferase (ENTERGLCT1)
   Enterochelin + UDPglucose → H+ + UDP + Enterobactin monoglycosylated  (cytosol)
   Genes: AAL21659_1

11. Glycosyl transferase (ENTERGLCT2)
   UDPglucose + Enterobactin monoglycosylated → H+ + UDP + Salmochelin-S4  (cytosol)
   Genes: AAL21659_1

12. Ferric 2,3-dihydroxybenzoylserine transport via ABC system (periplasm) (FE3DHBZSabcpp)
   ATP [cytosol] + H2O [cytosol] + Ferric 2,3-dihydroxybenzoylserine [periplasm] → ADP [cytosol] + Ferric 2,3-dihydroxybenzoylserine [cytosol] + H+ [cytosol] + Phosphate [cytosol]
   Genes: AAL19541_1 and AAL19542_1 and AAL19543_1 and AAL19545_1

13. Release of Fe(III) from ferric 2,3-dihydroxybenzoylserine (FE3DHBZR)
   Ferric 2,3-dihydroxybenzoylserine → 2,3-dihydroxybenzoylserine + Fe3+  (cytosol)

14. Fe-enterobactin transport via ABC system (periplasm) (FEENTERabcpp), EC 3.6.3.34
   ATP [cytosol] + H2O [cytosol] + Fe-enterobactin [periplasm] → ADP [cytosol] + Fe-enterobactin [cytosol] + H+ [cytosol] + Phosphate [cytosol]
   Genes: AAL19541_1 and AAL19542_1 and AAL19543_1 and AAL19545_1

15. Enterochelin Esterase (Fe containing) (ENTERES2)
   Fe-enterobactin + 3 H2O → 3 2,3-dihydroxybenzoylserine + Fe3+ + 3 H+  (cytosol)
   Genes: AAL19537_1 or AAL21661_1

16. Enterochelin transport (secretion periplasm) (FEENTERtex)
   Enterochelin [periplasm] + H+ [periplasm] → H+ [cytosol] + Enterochelin [extracellular space]
   Genes: AAL22060_1 or AAL22715_1

17. Ferroxamine transport via ABC system (periplasm) (FEOXAMabcpp)
   ATP [cytosol] + H2O [cytosol] + Ferroxamine [periplasm] → ADP [cytosol] + Ferroxamine [cytosol] + H+ [cytosol] + Phosphate [cytosol]
   Genes: AAL19156_1 and AAL19157_1 and AAL19158_1

18. Ferroxamine reductase (FEOXAMR1)
   FADH2 + 2 Ferroxamine → FAD + 2 Fe2+ + 2 Ferroxamine minus Fe(3) + 2 H+  (cytosol)
   Genes: AAL23368_1

19. Iron (Fe+2) transport out via proton antiport (periplasm) (FE2t3pp)
   Fe2+ [cytosol] + H+ [periplasm] → H+ [cytosol] + Fe2+ [periplasm]
   Genes: AAL22901_1

20. Iron (II) transport via ABC system (periplasm) (FE2abcpp)
   ATP [cytosol] + H2O [cytosol] + Fe2+ [periplasm] → ADP [cytosol] + Fe2+ [cytosol] + H+ [cytosol] + Phosphate [cytosol]
   Genes: AAL19431_1 or AAL22368_1 or AAL23182_1

21. Iron (II) transport in via proton symport (periplasm) (FE2t2pp)
   Fe2+ [periplasm] + H+ [periplasm] → Fe2+ [cytosol] + H+ [cytosol]
   Genes: AAL21308_1

22. Iron (+2) transport in via permease (no H+) (FE2tpp)
   Fe2+ [periplasm] → Fe2+ [cytosol]
   Genes: AAL22064_1

23. Ferroxidase (FEROpp), EC 1.16.3.1
   4 Fe2+ + 4 H+ + O2 → 4 Fe3+ + 2 H2O  (periplasm)
   Genes: AAL19132_1

24. Ferroxamine (minus Fe3) secretion (to periplasm) (FEOXAMUtpp)
   Ferroxamine minus Fe(3) [cytosol] + H+ [periplasm] → H+ [cytosol] + Ferroxamine minus Fe(3) [periplasm]

25. Ferroxamine (minus Fe3) secretion (to extracellular) (FEOXAMUtex)
   Ferroxamine minus Fe(3) [periplasm] + H+ [periplasm] → H+ [cytosol] + Ferroxamine minus Fe(3) [extracellular space]

26. Ferroxamine reductase (FEOXAMR2)
   2 Ferroxamine + Reduced FMN → 2 Fe2+ + 2 Ferroxamine minus Fe(3) + FMN + 2 H+  (cytosol)
   Genes: AAL23368_1

27. Ferroxamine reductase (FEOXAMR3)
   2 Ferroxamine + Reduced riboflavin → 2 Fe2+ + 2 Ferroxamine minus Fe(3) + 2 H+ + Riboflavin  (cytosol)
   Genes: AAL23368_1

28. Mercury (Hg+2) ABC transporter (periplasm) (HG2abcpp)
   ATP [cytosol] + H2O [cytosol] + Hg2+ [cytosol] → ADP [cytosol] + H+ [cytosol] + Phosphate [cytosol] + Hg2+ [periplasm]
   Genes: AAL22436_1

29. Mercury (Hg+2) transport out via proton antiport (periplasm) (HG2t3pp)
   Hg2+ [cytosol] + H+ [periplasm] → H+ [cytosol] + Hg2+ [periplasm]
   Genes: AAL22901_1

30. Magnesium (+2) transport in via diffusion (MG2tpp)
   Magnesium [periplasm] → Magnesium [cytosol]
   Genes: AAL22796_1

31. Magnesium (Mg+2) ABC transporter (ubtake, periplasm) (MG2uabcpp), EC 3.6.3.2
   ATP [cytosol] + H2O [cytosol] + Magnesium [periplasm] → ADP [cytosol] + H+ [cytosol] + Magnesium [cytosol] + Phosphate [cytosol]
   Genes: AAL22621_1 or AAL22622_1 or AAL23275_1

32. Molybdate transport via ABC system (periplasm) (MOBDabcpp), EC 3.6.3.29
   ATP [cytosol] + H2O [cytosol] + Molybdate [periplasm] → ADP [cytosol] + H+ [cytosol] + Molybdate [cytosol] + Phosphate [cytosol]
   Genes: (AAL19719_1 and AAL19720_1 and AAL19721_1) or (AAL21335_1 and AAL21336_1 and AAL21337_1 and AAL21338_1) or (AAL21335_1 and AAL21336_1 and AAL21337_1 and AAL22903_1)

33. Nitrious oxide transport (diffusion) (N2Otpp)
   Nitrous oxide [periplasm] ⇌ Nitrous oxide [cytosol]
   Genes: none (spontaneous)

34. Sodium proton antiporter (H:NA is 1.5) (periplasm) (NAt3_1p5pp)
   2 Sodium [cytosol] + 3 H+ [periplasm] → 3 H+ [cytosol] + 2 Sodium [periplasm]
   Genes: AAL20721_1

35. Sodium proton antiporter (H:NA is 2) (periplasm) (NAt3_2pp)
   Sodium [cytosol] + 2 H+ [periplasm] → 2 H+ [cytosol] + Sodium [periplasm]
   Genes: AAL19003_1

36. Sodium transport out via proton antiport (cytoplasm to periplasm) (NAt3pp)
   Sodium [cytosol] + H+ [periplasm] → H+ [cytosol] + Sodium [periplasm]
   Genes: AAL19802_1 or AAL20686_1 or AAL20716_1 or AAL23335_1

37. Ammonia reversible transport (periplasm) (NH4tpp)
   Ammonium [periplasm] ⇌ Ammonium [cytosol]
   Genes: AAL19418_1 (can also be spontaneous)

38. NO transport (diffusion) (NOtpp)
   Nitric oxide [periplasm] ⇌ Nitric oxide [cytosol]
   Genes: none (spontaneous)

39. O2 transport via diffusion (periplasm) (O2tpp)
   O2 [periplasm] ⇌ O2 [cytosol]
   Genes: none (spontaneous)

40. Phosphate reversible transport via symport (periplasm) (PIt2rpp)
   H+ [periplasm] + Phosphate [periplasm] ⇌ H+ [cytosol] + Phosphate [cytosol]
   Genes: AAL22449_1

41. Phosphate transport via ABC system (uptake, periplasm) (PIuabcpp), EC 3.6.3.27
   ATP [cytosol] + H2O [cytosol] + Phosphate [periplasm] → ADP [cytosol] + H+ [cytosol] + 2 Phosphate [cytosol]
   Genes: AAL22712_1 and AAL22713_1 and AAL22714_1 and AAL22715_1

42. Salmochelin S4 Fe III transport via ABC system periplasm (SALCHS4FEabcpp)
   ATP [cytosol] + H2O [cytosol] + Salmochelin-S4-Fe-III [periplasm] → ADP [cytosol] + H+ [cytosol] + Phosphate [cytosol] + Salmochelin-S4-Fe-III [cytosol]
   Genes: AAL19541_1 and AAL19542_1 and AAL19543_1 and AAL19545_1

43. Salmochelin S4 Fe III reduction Fe III unloading (SALCHS4FER2)
   Reduced FMN + 2 Salmochelin-S4-Fe-III → 2 Fe2+ + FMN + 2 H+ + 2 Salmochelin-S4  (cytosol)

44. Salmochelin S4 transport secretion periplasm (SALCHS4tex)
   H+ [periplasm] + Salmochelin-S4 [periplasm] → H+ [cytosol] + Salmochelin-S4 [extracellular space]

45. Sulfate transport in via proton symport (periplasm to cytoplasm) (SO4t2pp)
   H+ [periplasm] + Sulfate [periplasm] → H+ [cytosol] + Sulfate [cytosol]
   Genes: AAL20696_1

46. Sulfate transport via ABC system (periplasm) (SULabcpp), EC 3.6.3.25
   ATP [cytosol] + H2O [cytosol] + Sulfate [periplasm] → ADP [cytosol] + H+ [cytosol] + Phosphate [cytosol] + Sulfate [cytosol]
   Genes: (AAL19719_1 and AAL19720_1 and AAL19721_1) or (AAL21335_1 and AAL21336_1 and AAL21337_1 and AAL21338_1) or (AAL21335_1 and AAL21336_1 and AAL21337_1 and AAL22903_1)

47. Thiosulfate transport via ABC system (periplasm) (TSULabcpp), EC 3.6.3.25
   ATP [cytosol] + H2O [cytosol] + Thiosulfate [periplasm] → ADP [cytosol] + H+ [cytosol] + Phosphate [cytosol] + Thiosulfate [cytosol]
   Genes: (AAL21335_1 and AAL21336_1 and AAL21337_1 and AAL21338_1) or (AAL21335_1 and AAL21336_1 and AAL21337_1 and AAL22903_1)

48. Cadmium (Cd+2) ABC transporter (periplasm) (CD2abcpp), EC 3.6.3.46
   ATP [cytosol] + Cadmium [cytosol] + H2O [cytosol] → ADP [cytosol] + H+ [cytosol] + Phosphate [cytosol] + Cadmium [periplasm]
   Genes: AAL22436_1

49. Cadmium (+2) transport in via permease (no H+) (CD2tpp)
   Cadmium [periplasm] → Cadmium [cytosol]
   Genes: AAL22064_1

50. Cadmium (Cd+2) transport out via proton antiport (periplasm) (CD2t3pp)
   Cadmium [cytosol] + H+ [periplasm] → H+ [cytosol] + Cadmium [periplasm]
   Genes: AAL19697_1 or AAL22901_1

51. Cobalt (Co+2) ABC transporter (periplasm) (COBALT2abcpp)
   ATP [cytosol] + Co2+ [cytosol] + H2O [cytosol] → ADP [cytosol] + H+ [cytosol] + Phosphate [cytosol] + Co2+ [periplasm]
   Genes: AAL22436_1

52. Cobalt transport in via permease (no H+) (COBALT2tpp)
   Co2+ [periplasm] → Co2+ [cytosol]
   Genes: AAL22064_1 or AAL22796_1

53. Cobalt (Co+2) transport out via proton antiport (periplasm) (COBALT2t3pp)
   Co2+ [cytosol] + H+ [periplasm] → H+ [cytosol] + Co2+ [periplasm]
   Genes: AAL19697_1 or AAL22901_1

54. Potassium ABC transporter (periplasm) (Kabcpp), EC 3.6.3.12
   ATP [cytosol] + H2O [cytosol] + Potassium [periplasm] → ADP [cytosol] + H+ [cytosol] + Potassium [cytosol] + Phosphate [cytosol]
   Genes: (AAL19648_1 and AAL19649_1 and AAL19650_1) or (AAL19648_1 and AAL19649_1 and AAL19650_1 and AAL19651_1)

55. Potassium transport out via proton antiport (periplasm) (Kt3pp)
   Potassium [cytosol] + H+ [periplasm] → H+ [cytosol] + Potassium [periplasm]
   Genes: AAL19050_1 or AAL19446_1 or AAL19802_1 or AAL20686_1 or AAL22320_1 or AAL23335_1

56. Potassium transport in via proton symport (periplasm) (Kt2pp)
   H+ [periplasm] + Potassium [periplasm] → H+ [cytosol] + Potassium [cytosol]
   Genes: AAL22738_1 or (AAL20612_1 and AAL22272_1) or (AAL20612_1 and AAL22272_1 and AAL22830_1)

57. Manganese (Mn+2) transport out via proton antiport (periplasm) (MN2t3pp)
   Mn2+ [cytosol] + H+ [periplasm] → H+ [cytosol] + Mn2+ [periplasm]
   Genes: AAL19697_1 or AAL22901_1

58. Manganese transport in via permease (no H+) (MN2tpp)
   Mn2+ [periplasm] → Mn2+ [cytosol]
   Genes: AAL22064_1

59. Manganese Mn2 transport via ABC system periplasm (MNabc_1), EC 3.6.3.35
   ATP [cytosol] + H2O [cytosol] + Mn2+ [periplasm] → ADP [cytosol] + H+ [cytosol] + Mn2+ [cytosol] + Phosphate [cytosol]
   Genes: AAL21741_1 and AAL21742_1 and AAL21743_1 and AAL21744_1

60. Nickle (Ni+2) ABC transporter (periplasm) (NI2abcpp), EC 3.6.3.24
   ATP [cytosol] + H2O [cytosol] + Nickel [cytosol] → ADP [cytosol] + H+ [cytosol] + Phosphate [cytosol] + Nickel [periplasm]
   Genes: AAL22436_1

61. Nickel (+2) transport in via permease (no H+) (NI2tpp)
   Nickel [periplasm] → Nickel [cytosol]
   Genes: AAL22796_1

62. Nickle (Ni+2) transport out via proton antiport (periplasm) (NI2t3pp)
   Nickel [cytosol] + H+ [periplasm] → H+ [cytosol] + Nickel [periplasm]
   Genes: AAL19697_1 or AAL22901_1

63. Nickel transport via ABC system (uptake, periplasm) (NI2uabcpp), EC 3.6.3.24
   ATP [cytosol] + H2O [cytosol] + Nickel [periplasm] → ADP [cytosol] + H+ [cytosol] + Nickel [cytosol] + Phosphate [cytosol]
   Genes: AAL22621_1 or AAL23275_1

64. Nitrite transport in via proton symport, reversible (periplasm) (NO2t2rpp)
   H+ [periplasm] + Nitrite [periplasm] ⇌ H+ [cytosol] + Nitrite [cytosol]
   Genes: AAL20680_1 or AAL22338_1

65. Nitrate transport in via nitrite antiport (periplasm) (NO3t7pp)
   Nitrite [cytosol] + Nitrate [periplasm] → Nitrate [cytosol] + Nitrite [periplasm]
   Genes: AAL20494_1 or AAL20680_1

66. Zinc (Zn+2) ABC transporter, efflux (periplasm) (ZN2abcpp), EC 3.6.3.5
   ATP [cytosol] + H2O [cytosol] + Zinc [cytosol] → ADP [cytosol] + H+ [cytosol] + Phosphate [cytosol] + Zinc [periplasm]
   Genes: AAL22436_1

67. Zinc transport in via permease (no H+) (ZN2tpp)
   Zinc [periplasm] → Zinc [cytosol]
   Genes: AAL22064_1

68. Zinc (Zn+2) transport out via proton antiport (periplasm) (ZN2t3pp)
   Zinc [cytosol] + H+ [periplasm] → H+ [cytosol] + Zinc [periplasm]
   Genes: AAL19697_1 or AAL22901_1

69. Zinc (Zn+2) transport via ABC system (periplasm) (ZNabcpp), EC 3.6.3.5
   ATP [cytosol] + H2O [cytosol] + Zinc [periplasm] → ADP [cytosol] + H+ [cytosol] + Phosphate [cytosol] + Zinc [cytosol]
   Genes: AAL20807_1 and AAL20808_1 and AAL20809_1

Genes: AAL21389_1, AAL20686_1, AAL22183_1, AAL22436_1, AAL19697_1, AAL22901_1, AAL22064_1, AAL19167_1, AAL20409_1, AAL21304_1, AAL22796_1, AAL19132_1, AAL19307_1, AAL20603_1, AAL19537_1, AAL21661_1, AAL21659_1, AAL19431_1, AAL22368_1, AAL23182_1, AAL21308_1, AAL19541_1, AAL19542_1, AAL19543_1, AAL19545_1, AAL22060_1, AAL22715_1, AAL19156_1, AAL19157_1, AAL19158_1, AAL23368_1, AAL19648_1, AAL19649_1, AAL19650_1, AAL19651_1, AAL22738_1, AAL20612_1, AAL22272_1, AAL22830_1, AAL19050_1, AAL19446_1, AAL19802_1, AAL22320_1, AAL23335_1, AAL22621_1, AAL22622_1, AAL23275_1, AAL21741_1, AAL21742_1, AAL21743_1, AAL21744_1, AAL19719_1, AAL19720_1, AAL19721_1, AAL21335_1, AAL21336_1, AAL21337_1, AAL21338_1, AAL22903_1, AAL20721_1, AAL19003_1, AAL20716_1, AAL19418_1, AAL20680_1, AAL22338_1, AAL20494_1, AAL22449_1, AAL22712_1, AAL22713_1, AAL22714_1, AAL20696_1, AAL20807_1, AAL20808_1, AAL20809_1